Metabolic pathways - Enterobacter sp. FY-07 (part 7 of 10)
KEGG pathway enf01100
Organism: Enterobacter sp. FY-07 (Prokaryotes > Bacteria > Enterobacteria > Enterobacter)
Genes are placed on KEGG's reference pathway by orthology. The organism may not use every step.

[Further reactions]
- D-Ribose 5-phosphate <=> 5-Phospho-alpha-D-ribose 1-diphosphate. ATP + D-Ribose 5-phosphate <=> AMP + 5-Phospho-alpha-D-ribose 1-diphosphate (R01049, EC 2.7.6.1). Catalysed by ribose-phosphate pyrophosphokinase: AKI40_0437, AKI40_3389.
- 2-Oxoadipate <=> Glutaryl-CoA. 2-Oxoadipate + CoA + NAD+ <=> Glutaryl-CoA + CO2 + NADH + H+ (R01933, EC 1.2.1.-). Catalysed by dihydrolipoyl dehydrogenase: AKI40_4164; 2-oxoglutarate dehydrogenase E2 component (dihydrolipoamide succinyltransferase): AKI40_2182.
- 6-Deoxy-6-sulfo-D-fructose <=> 6-Deoxy-6-sulfo-D-fructose 1-phosphate. ATP + 6-Deoxy-6-sulfo-D-fructose <=> ADP + 6-Deoxy-6-sulfo-D-fructose 1-phosphate (R10970, EC 2.7.1.184). Catalysed by sulfofructose kinase: rbsK (AKI40_1457).
- Malonyl-[acyl-carrier protein] + Hexadecanoyl-[acp] <=> 3-Oxostearoyl-[acp]. Hexadecanoyl-[acp] + Malonyl-[acyl-carrier protein] <=> 3-Oxostearoyl-[acp] + Acyl-carrier protein + CO2 (R07762, EC 2.3.1.179, 2.3.1.41). Catalysed by 3-oxoacyl-[acyl-carrier-protein] synthase I: fabF, AKI40_1526; 3-oxoacyl-[acyl-carrier-protein] synthase II: AKI40_0318, AKI40_2616, AKI40_4084.
- 3-Oxostearoyl-[acp] <=> (3R)-3-Hydroxyoctadecanoyl-[acyl-carrier protein]. 3-Oxostearoyl-[acp] + NADPH + H+ <=> (3R)-3-Hydroxyoctadecanoyl-[acyl-carrier protein] + NADP+ (R07763, EC 1.1.1.100). Catalysed by 3-oxoacyl-[acyl-carrier protein] reductase: fabG, AKI40_3686.
- (3R)-3-Hydroxyoctadecanoyl-[acyl-carrier protein] <=> (2E)-Octadecenoyl-[acp]. (3R)-3-Hydroxyoctadecanoyl-[acyl-carrier protein] <=> (2E)-Octadecenoyl-[acp] + H2O (R07764, EC 2.3.1.-, 4.2.1.-). Catalysed by 3-hydroxyacyl-[acyl-carrier-protein] dehydratase: fabZ.
- (2E)-Octadecenoyl-[acp] <=> Octadecanoyl-[acyl-carrier protein]. (2E)-Octadecenoyl-[acp] + NADH + H+ <=> Octadecanoyl-[acyl-carrier protein] + NAD+ (R07765, EC 1.3.1.9). Catalysed by enoyl-[acyl-carrier protein] reductase I: AKI40_3301.
- Octanoic acid <=> [Lipoyl-carrier protein E2]-N6-octanoyl-L-lysine. ATP + Octanoic acid + Lipoyl-carrier protein E2 <=> [Lipoyl-carrier protein E2]-N6-octanoyl-L-lysine + AMP + Diphosphate (R12429, EC 6.3.1.20). Catalysed by lipoate---protein ligase: lplA (AKI40_4284).
- Retinol <=> Retinal. Retinol + NAD+ <=> Retinal + NADH + H+ (R02124, EC 1.1.1.1). Catalysed by alcohol dehydrogenase: AKI40_4885; S-(hydroxymethyl)glutathione dehydrogenase / alcohol dehydrogenase: adhC (AKI40_3245); alcohol dehydrogenase, propanol-preferring: AKI40_3447.
- CoA <=> Acyl-carrier protein. CoA + Apo-[acyl-carrier protein] <=> Adenosine 3',5'-bisphosphate + Acyl-carrier protein (R01625, EC 2.7.8.7, 2.7.8.-). Catalysed by holo-[acyl-carrier protein] synthase: acpS (AKI40_1303); enterobactin synthetase component D / holo-[acyl-carrier protein] synthase: ngrA (AKI40_0783), AKI40_3706; 4'-phosphopantetheinyl transferase: acpT (AKI40_0317).
- Acyl-carrier protein <=> Pantetheine 4'-phosphate. Acyl-carrier protein + H2O <=> Pantetheine 4'-phosphate + Apo-[acyl-carrier protein] (R01623, EC 3.1.4.14). Catalysed by acyl carrier protein phosphodiesterase: AKI40_3935.
- Pantetheine 4'-phosphate <=> Dephospho-CoA. Dephospho-CoA + H2O <=> Pantetheine 4'-phosphate + AMP (R03036, EC 3.6.1.9). Catalysed by nucleoside triphosphate diphosphatase: mazG (AKI40_4052).
- Acetoacetyl-CoA <=> Acetoacetate. Succinyl-CoA + Acetoacetate <=> Succinate + Acetoacetyl-CoA (R00410, EC 2.8.3.5). Catalysed by 3-oxoacid CoA-transferase subunit A: AKI40_3790; 3-oxoacid CoA-transferase subunit B: AKI40_3791.
- Acetoacetyl-CoA <=> Acetoacetate. Acetoacetyl-CoA + Acetate <=> Acetoacetate + Acetyl-CoA (R01359, EC 2.8.3.8). Catalysed by acetate CoA-transferase: ydiF (AKI40_1898).
- (S)-3-Hydroxybutanoyl-CoA <=> (R)-3-Hydroxybutanoyl-CoA (R03276, EC 5.1.2.3). Catalysed by 3-hydroxyacyl-CoA dehydrogenase / enoyl-CoA hydratase / 3-hydroxybutyryl-CoA epimerase: fadJ; 3-hydroxyacyl-CoA dehydrogenase / enoyl-CoA hydratase / 3-hydroxybutyryl-CoA epimerase / enoyl-CoA isomerase: fadB.
- 3-Oxopropanoate <=> beta-Alanine. beta-Alanine + 2-Oxoglutarate <=> 3-Oxopropanoate + L-Glutamate (R00908, EC 2.6.1.19, 2.6.1.55). Catalysed by 4-aminobutyrate aminotransferase: AKI40_0350; taurine---2-oxoglutarate transaminase: AKI40_3717.
- Propanoyl-CoA <=> Propanoyl phosphate. Propanoyl-CoA + Orthophosphate <=> Propanoyl phosphate + CoA (R00921, EC 2.3.1.8). Catalysed by phosphate acetyltransferase: pta.
- Propanoyl-CoA <=> 2-Methylacetoacetyl-CoA. Propanoyl-CoA + Acetyl-CoA <=> CoA + 2-Methylacetoacetyl-CoA (R00927, EC 2.3.1.16). Catalysed by acetyl-CoA acyltransferase: fadI, AKI40_4750.
- 2,5-Dichloro-4-oxohex-2-enedioate <=> 2,5-Dichloro-carboxymethylenebut-2-en-4-olide. 2,5-Dichloro-carboxymethylenebut-2-en-4-olide + H2O <=> 2,5-Dichloro-4-oxohex-2-enedioate (R06835, EC 3.1.1.45). Catalysed by carboxymethylenebutenolidase: AKI40_0751, AKI40_4763.
- Fumarate <=> L-Aspartate. L-Aspartate <=> Fumarate + Ammonia (R00490, EC 4.3.1.1). Catalysed by aspartate ammonia-lyase: AKI40_4561.
- L-Glutamate <=> L-Glutamine. L-Glutamine + H2O <=> L-Glutamate + Ammonia (R00256, EC 3.5.1.2, 6.3.5.5). Catalysed by glutaminase: yneH (AKI40_3015); carbamoyl-phosphate synthase large subunit: carB; carbamoyl-phosphate synthase small subunit: carA.
- 2-Oxoglutaramate <=> 2-Oxoglutarate. 2-Oxoglutaramate + H2O <=> 2-Oxoglutarate + Ammonia (R00269, EC 3.5.1.3). Catalysed by omega-amidase: AKI40_4025.
- L-Glutamate <=> D-Glutamate (R00260, EC 5.1.1.3). Catalysed by glutamate racemase: AKI40_4825.
- 2-Oxoglutarate <=> L-Glutamate. 2 L-Glutamate + NADP+ <=> L-Glutamine + 2-Oxoglutarate + NADPH + H+ (R00114, EC 1.4.1.13). Catalysed by glutamate synthase (NADPH) large chain: gltB; glutamate synthase (NADPH) small chain: AKI40_0561.
- L-Glutamate <=> (S)-1-Pyrroline-5-carboxylate. (S)-1-Pyrroline-5-carboxylate + NAD+ + 2 H2O <=> L-Glutamate + NADH + H+ (R00707, EC 1.2.1.88). Catalysed by RHH-type transcriptional regulator, proline utilization regulon repressor / proline dehydrogenase / delta 1-pyrroline-5-carboxylate dehydrogenase: putA.
- 2-Hydroxy-3-oxopropanoate <=> 2-Dehydro-3-deoxy-D-glucarate. 2-Hydroxy-3-oxopropanoate + Pyruvate <=> 2-Dehydro-3-deoxy-D-glucarate (R03277, EC 4.1.2.20). Catalysed by 2-dehydro-3-deoxyglucarate aldolase: AKI40_0633.
- Glyoxylate <=> Glycolate. Glycolate + NADP+ <=> Glyoxylate + NADPH + H+ (R00465, EC 1.1.1.79). Catalysed by glyoxylate/hydroxypyruvate/2-ketogluconate reductase: tkrA; glyoxylate/hydroxypyruvate reductase: AKI40_2560.
- (4R)-4-Hydroxy-2-oxoglutarate <=> L-erythro-4-Hydroxyglutamate. L-erythro-4-Hydroxyglutamate + 2-Oxoglutarate <=> (4R)-4-Hydroxy-2-oxoglutarate + L-Glutamate (R05052, EC 2.6.1.1). Catalysed by aspartate aminotransferase: AKI40_2414.
- L-erythro-4-Hydroxyglutamate <=> L-1-Pyrroline-3-hydroxy-5-carboxylate. L-1-Pyrroline-3-hydroxy-5-carboxylate + NAD+ + 2 H2O <=> L-erythro-4-Hydroxyglutamate + NADH + H+ (R04444, EC 1.2.1.88). Catalysed by RHH-type transcriptional regulator, proline utilization regulon repressor / proline dehydrogenase / delta 1-pyrroline-5-carboxylate dehydrogenase: putA.
- L-erythro-4-Hydroxyglutamate <=> L-1-Pyrroline-3-hydroxy-5-carboxylate. L-1-Pyrroline-3-hydroxy-5-carboxylate + NADP+ + 2 H2O <=> L-erythro-4-Hydroxyglutamate + NADPH + H+ (R04445, EC 1.2.1.88). Catalysed by RHH-type transcriptional regulator, proline utilization regulon repressor / proline dehydrogenase / delta 1-pyrroline-5-carboxylate dehydrogenase: putA.
- L-erythro-4-Hydroxyglutamate <=> L-4-Hydroxyglutamate semialdehyde. L-erythro-4-Hydroxyglutamate + NADH + H+ <=> L-4-Hydroxyglutamate semialdehyde + NAD+ + H2O (R05051, EC 1.2.1.88). Catalysed by RHH-type transcriptional regulator, proline utilization regulon repressor / proline dehydrogenase / delta 1-pyrroline-5-carboxylate dehydrogenase: putA.
- (4R)-4-Hydroxy-2-oxoglutarate <=> L-erythro-4-Hydroxyglutamate. D-Aspartate + (4R)-4-Hydroxy-2-oxoglutarate <=> Oxaloacetate + L-erythro-4-Hydroxyglutamate (R05053, EC 2.6.1.21). Catalysed by D-alanine transaminase: AKI40_3974.
- Glycolaldehyde <=> Glycolate. Glycolaldehyde + NAD+ + H2O <=> Glycolate + NADH + H+ (R01333, EC 1.2.1.21). Catalysed by lactaldehyde dehydrogenase / glycolaldehyde dehydrogenase: aldA (AKI40_3258).
- Pyridoxine <=> Pyridoxine phosphate. ATP + Pyridoxine <=> ADP + Pyridoxine phosphate (R01909, EC 2.7.1.35). Catalysed by pyridoxine kinase: AKI40_1425, AKI40_2882.
- Glycine <=> L-2-Amino-3-oxobutanoic acid. Acetyl-CoA + Glycine <=> CoA + L-2-Amino-3-oxobutanoic acid (R00371, EC 2.3.1.29). Catalysed by glycine C-acetyltransferase: AKI40_0132.
- Glycine <=> L-Threonine. L-Threonine <=> Glycine + Acetaldehyde (R00751, EC 4.1.2.48). Catalysed by threonine aldolase: AKI40_2360.
- L-Threonine <=> L-2-Amino-3-oxobutanoic acid. L-Threonine + NAD+ <=> L-2-Amino-3-oxobutanoic acid + NADH + H+ (R01465, EC 1.1.1.103). Catalysed by threonine 3-dehydrogenase: tdh (AKI40_0133).
- Ammonia <=> Hydroxylamine. Ammonia + NAD+ + H2O <=> Hydroxylamine + NADH + H+ (R00143, EC 1.7.99.1). Catalysed by hydroxylamine reductase: AKI40_2364.
- Ammonia <=> Carbamoyl phosphate. ATP + Ammonia + HCO3- <=> ADP + Carbamoyl phosphate + H2O (R00150, EC 2.7.2.2). Catalysed by carbamate kinase: AKI40_4442.
- Carbamoyl phosphate + Oxamate <=> Oxalureate. Carbamoyl phosphate + Oxamate <=> Orthophosphate + Oxalureate (R02937, EC 2.1.3.5). Catalysed by oxamate carbamoyltransferase: AKI40_4040.
- L-Aspartate <=> D-Aspartate (R00491, EC 5.1.1.13). Catalysed by aspartate racemase: AKI40_4521.
- Pyruvate <=> (S)-Lactate. (S)-Lactate + 2 Ferricytochrome c <=> Pyruvate + 2 Ferrocytochrome c + 2 H+ (R00196, EC 1.1.2.3). Catalysed by L-lactate dehydrogenase (cytochrome): AKI40_0144.
- Acetate <=> Acetyl adenylate. ATP + Acetate <=> Diphosphate + Acetyl adenylate (R00316, EC 6.2.1.1). Catalysed by acetyl-CoA synthetase: AKI40_4606.
- Acetyl adenylate <=> Acetyl-CoA. Acetyl adenylate + CoA <=> AMP + Acetyl-CoA (R00236, EC 6.2.1.1). Catalysed by acetyl-CoA synthetase: AKI40_4606.
- Acetaldehyde <=> Acetate. Acetaldehyde + NAD+ + H2O <=> Acetate + NADH + H+ (R00710, EC 1.2.1.3). Catalysed by aldehyde dehydrogenase (NAD+): AKI40_3025.
- Acetaldehyde <=> Acetate. Acetaldehyde + NADP+ + H2O <=> Acetate + NADPH + H+ (R00711, EC 1.2.1.-). Catalysed by aldehyde dehydrogenase: AKI40_0154, AKI40_3448.
- Methylphosphonate <=> alpha-D-Ribose 1-methylphosphonate 5-triphosphate. ATP + Methylphosphonate <=> alpha-D-Ribose 1-methylphosphonate 5-triphosphate + Adenine (R10185, EC 2.7.8.37). Catalysed by alpha-D-ribose 1-methylphosphonate 5-triphosphate synthase subunit PhnL: AKI40_4583; alpha-D-ribose 1-methylphosphonate 5-triphosphate synthase subunit PhnI: AKI40_4580; alpha-D-ribose 1-methylphosphonate 5-triphosphate synthase subunit PhnH: AKI40_4579; alpha-D-ribose 1-methylphosphonate 5-triphosphate synthase subunit PhnG: phnG (AKI40_4578).
- alpha-D-Ribose 1-methylphosphonate 5-triphosphate <=> alpha-D-Ribose 1-methylphosphonate 5-phosphate. alpha-D-Ribose 1-methylphosphonate 5-triphosphate + H2O <=> alpha-D-Ribose 1-methylphosphonate 5-phosphate + Diphosphate (R10186, EC 3.6.1.63). Catalysed by alpha-D-ribose 1-methylphosphonate 5-triphosphate diphosphatase: phnM (AKI40_4584).
- alpha-D-Ribose 1-methylphosphonate 5-phosphate <=> alpha-D-Ribose 1,2-cyclic phosphate 5-phosphate. alpha-D-Ribose 1-methylphosphonate 5-phosphate + S-Adenosyl-L-methionine + Reduced acceptor <=> alpha-D-Ribose 1,2-cyclic phosphate 5-phosphate + Methane + L-Methionine + 5'-Deoxyadenosine + Acceptor (R10204, EC 4.7.1.1). Catalysed by alpha-D-ribose 1-methylphosphonate 5-phosphate C-P lyase: phnJ (AKI40_4581).
- alpha-D-Ribose 1,2-cyclic phosphate 5-phosphate <=> D-Ribose 1,5-bisphosphate. alpha-D-Ribose 1,2-cyclic phosphate 5-phosphate + H2O <=> D-Ribose 1,5-bisphosphate (R10205, EC 3.1.4.55). Catalysed by phosphoribosyl 1,2-cyclic phosphate phosphodiesterase: AKI40_4586.
- D-Ribose 1,5-bisphosphate <=> 5-Phospho-alpha-D-ribose 1-diphosphate. D-Ribose 1,5-bisphosphate + ATP <=> 5-Phospho-alpha-D-ribose 1-diphosphate + ADP (R06836, EC 2.7.4.23). Catalysed by ribose 1,5-bisphosphokinase: phnN (AKI40_4585).
- Methylglyoxal <=> Pyruvate. Methylglyoxal + NAD+ + H2O <=> Pyruvate + NADH + H+ (R00203, EC 1.2.1.22). Catalysed by lactaldehyde dehydrogenase / glycolaldehyde dehydrogenase: aldA.
- Acetyl phosphate <=> Acetate. Acetyl phosphate + H2O <=> Acetate + Orthophosphate (R00317, EC 3.6.1.7). Catalysed by acylphosphatase: AKI40_2449.
- Pyruvate <=> Acetyl-CoA. Acetyl-CoA + Formate <=> CoA + Pyruvate (R00212, EC 2.3.1.54). Catalysed by formate C-acetyltransferase: AKI40_2388.
- Pyruvate <=> (S)-Lactate. (S)-Lactate + NAD+ <=> Pyruvate + NADH + H+ (R00703, EC 1.1.1.27). Catalysed by L-lactate dehydrogenase: AKI40_3010.
- Pyruvate <=> (R)-Lactate. (R)-Lactate + NAD+ <=> Pyruvate + NADH + H+ (R00704, EC 1.1.1.28). Catalysed by D-lactate dehydrogenase (quinone): AKI40_1686; D-lactate dehydrogenase: AKI40_3271.
- Pyruvate <=> L-Cysteine. L-Cysteine + H2O <=> Hydrogen sulfide + Pyruvate + Ammonia (R00782, EC 4.4.1.1, 4.4.1.13). Catalysed by cystathionine gamma-lyase: AKI40_0898; cysteine-S-conjugate beta-lyase: metC.
- L-Cystine <=> Thiocysteine. L-Cystine + H2O <=> Pyruvate + Ammonia + Thiocysteine (R02408, EC 4.4.1.1, 4.4.1.13). Catalysed by cystathionine gamma-lyase: AKI40_0898; cysteine-S-conjugate beta-lyase: metC.
- L-Cysteate <=> 3-Sulfopyruvate. L-Cysteate + 2-Oxoglutarate <=> 3-Sulfopyruvate + L-Glutamate (R02433, EC 2.6.1.1). Catalysed by aspartate aminotransferase: AKI40_2414.
- L-Cysteate <=> Pyruvate. L-Cysteate + H2O <=> Pyruvate + HSO3- + Ammonia (R07634, EC 4.4.1.25). Catalysed by L-cysteate sulfo-lyase: AKI40_4522.
- Pyruvate <=> D-Alanine. D-Alanine + 2-Oxoglutarate <=> Pyruvate + D-Glutamate (R01148, EC 2.6.1.21). Catalysed by D-alanine transaminase: AKI40_3974.
- D-Alanine <=> D-Alanyl-D-alanine. ATP + 2 D-Alanine <=> ADP + Orthophosphate + D-Alanyl-D-alanine (R01150, EC 6.3.2.4). Catalysed by D-alanine-D-alanine ligase: AKI40_3960, ddl (AKI40_4189).
- D-Alanine <=> O-D-Alanyl-poly(ribitol phosphate). ATP + D-Alanine + Poly(ribitol phosphate) <=> AMP + Diphosphate + O-D-Alanyl-poly(ribitol phosphate) (R02718, EC 6.1.1.13). Catalysed by D-alanine--poly(phosphoribitol) ligase subunit 1: AKI40_4000; D-alanine--poly(phosphoribitol) ligase subunit 2: AKI40_4001.
- Pyruvate <=> D-Alanine. D-Amino acid + Pyruvate <=> 2-Oxo acid + D-Alanine (R01344, EC 2.6.1.21). Catalysed by D-alanine transaminase: AKI40_3974.
- Pyruvate <=> Mercaptopyruvate. Mercaptopyruvate + Thioredoxin <=> Hydrogen sulfide + Pyruvate + Thioredoxin disulfide (R03105, EC 2.8.1.2). Catalysed by thiosulfate/3-mercaptopyruvate sulfurtransferase: AKI40_1338.
- L-Cysteine <=> D-Cysteine (R00903, EC 5.1.1.10). Catalysed by amino-acid racemase: AKI40_0917.
- D-Cysteine <=> Pyruvate. D-Cysteine + H2O <=> Hydrogen sulfide + Ammonia + Pyruvate (R01874, EC 4.4.1.15). Catalysed by D-cysteine desulfhydrase: dcyD (AKI40_1982).
- Pyruvate <=> Acetate. Pyruvate + Ubiquinone + H2O <=> Acetate + Ubiquinol + CO2 (R03145, EC 1.2.5.1). Catalysed by pyruvate dehydrogenase (quinone): AKI40_2361.
- 3-Sulfinylpyruvate <=> 3-Sulfino-L-alanine. 3-Sulfino-L-alanine + 2-Oxoglutarate <=> 3-Sulfinylpyruvate + L-Glutamate (R02619, EC 2.6.1.1). Catalysed by aspartate aminotransferase: AKI40_2414.
- L-Cysteine + [Enzyme]-cysteine <=> [Enzyme]-S-sulfanylcysteine. [Enzyme]-cysteine + L-Cysteine <=> [Enzyme]-S-sulfanylcysteine + L-Alanine (R07460, EC 2.8.1.7). Catalysed by cysteine desulfurase: AKI40_1327, AKI40_3037.
- Taurine <=> Sulfoacetaldehyde. Taurine + 2-Oxoglutarate <=> Sulfoacetaldehyde + L-Glutamate (R01684, EC 2.6.1.55). Catalysed by taurine---2-oxoglutarate transaminase: AKI40_3717.
- Sulfoacetaldehyde <=> 2-Hydroxyethanesulfonate. Sulfoacetaldehyde + NADPH + H+ <=> 2-Hydroxyethanesulfonate + NADP+ (R02600, EC 1.1.1.313). Catalysed by sulfoacetaldehyde reductase: AKI40_3718.
- Pyruvate <=> (R)-Lactate. (R)-Lactate + Quinone <=> Pyruvate + Hydroquinone (R11591, EC 1.1.5.12). Catalysed by D-lactate dehydrogenase (quinone): AKI40_1686.
- Mercaptopyruvate <=> L-Cysteine. L-Cysteine + 2-Oxoglutarate <=> Mercaptopyruvate + Glutamate (R00896, EC 2.6.1.1). Catalysed by aspartate aminotransferase: AKI40_2414.
- Methylglyoxal <=> Hydroxyacetone. Methylglyoxal + NADPH + H+ <=> Hydroxyacetone + NADP+ (R02528, EC 1.1.1.-). Catalysed by NADP-dependent alcohol dehydrogenase: AKI40_0740.
- Phosphoenolpyruvate <=> Pyruvate. Nucleoside triphosphate + Pyruvate <=> NDP + Phosphoenolpyruvate (R02320, EC 2.7.1.40). Catalysed by pyruvate kinase: AKI40_2849, AKI40_3571.
- Oxaloacetate <=> L-Aspartate. L-Aspartate + H2O + Oxygen <=> Oxaloacetate + Ammonia + Hydrogen peroxide (R00357, EC 1.4.3.16). Catalysed by L-aspartate oxidase: AKI40_1292.
- L-Threonine <=> L-Threonine O-3-phosphate. L-Threonine + ATP <=> L-Threonine O-3-phosphate + ADP (R06531, EC 2.7.1.177). Catalysed by L-threonine kinase: pduX (AKI40_1785).
- L-Threonine O-3-phosphate <=> D-1-Aminopropan-2-ol O-phosphate. L-Threonine O-3-phosphate <=> D-1-Aminopropan-2-ol O-phosphate + CO2 (R06530, EC 4.1.1.81). Catalysed by threonine-phosphate decarboxylase: AKI40_2124.
- 2-Oxoglutarate <=> Succinyl-CoA. 2-Oxoglutarate + CoA + NAD+ <=> Succinyl-CoA + CO2 + NADH + H+ (R08549, EC 1.2.1.105). Catalysed by 2-oxoglutarate dehydrogenase E1 component: sucA; dihydrolipoyl dehydrogenase: AKI40_4164; 2-oxoglutarate dehydrogenase E2 component (dihydrolipoamide succinyltransferase): AKI40_2182.
- D-Glutamate <=> D-Glutamine. D-Glutamine + H2O <=> D-Glutamate + Ammonia (R01579, EC 3.5.1.2). Catalysed by glutaminase: yneH.
- L-Glutamine <=> D-Glutamine (R00579, EC 5.1.1.10). Catalysed by amino-acid racemase: AKI40_0917.
- 2-Methylprop-2-enoyl-CoA <=> (S)-3-Hydroxyisobutyryl-CoA. 2-Methylprop-2-enoyl-CoA + H2O <=> (S)-3-Hydroxyisobutyryl-CoA (R04224, EC 4.2.1.17). Catalysed by 3-hydroxyacyl-CoA dehydrogenase / enoyl-CoA hydratase / 3-hydroxybutyryl-CoA epimerase: fadJ; 3-hydroxyacyl-CoA dehydrogenase / enoyl-CoA hydratase / 3-hydroxybutyryl-CoA epimerase / enoyl-CoA isomerase: fadB.
- (S)-Methylmalonate semialdehyde <=> Methylmalonate. (S)-Methylmalonate semialdehyde + NAD+ + H2O <=> Methylmalonate + NADH + H+ (R03869, EC 1.2.1.3). Catalysed by aldehyde dehydrogenase (NAD+): AKI40_3025.
- (9Z,12Z,15Z)-Octadecatrienoic acid <=> Phosphatidylcholine. Phosphatidylcholine + H2O <=> 1-Acyl-sn-glycero-3-phosphocholine + (9Z,12Z,15Z)-Octadecatrienoic acid (R07859, EC 3.1.1.4). Catalysed by phospholipase A1/A2: AKI40_4776.
- (9Z,12Z,15Z)-Octadecatrienoic acid <=> Phosphatidylcholine. Phosphatidylcholine + H2O <=> 2-Acyl-sn-glycero-3-phosphocholine + (9Z,12Z,15Z)-Octadecatrienoic acid (R07860, EC 3.1.1.32). Catalysed by phospholipase A1/A2: AKI40_4776.
- D-Phenylalanine <=> Phenylpyruvate. D-Phenylalanine + H2O + Quinone <=> Phenylpyruvate + Ammonia + Hydroquinone (R01374, EC 1.4.5.1). Catalysed by D-amino-acid dehydrogenase: AKI40_3507.
- D-Phenylalanine <=> Phenylpyruvate. D-Phenylalanine + 2-Oxoglutarate <=> Phenylpyruvate + D-Glutamate (R01582, EC 2.6.1.21). Catalysed by D-alanine transaminase: AKI40_3974.
- L-Phenylalanine <=> N-Acetyl-L-phenylalanine. Acetyl-CoA + L-Phenylalanine <=> CoA + N-Acetyl-L-phenylalanine (R00693, EC 2.3.1.53). Catalysed by L-phenylalanine/L-methionine N-acetyltransferase: yhhY (AKI40_0368).
- L-Phenylalanine <=> 2-Phenylacetamide. L-Phenylalanine + Oxygen <=> 2-Phenylacetamide + CO2 (R00698, EC 1.11.1.21). Catalysed by catalase-peroxidase: AKI40_3433.
- Mandelonitrile <=> Prunasin. Prunasin + H2O <=> Mandelonitrile + D-Glucose (R02558, EC 3.2.1.21). Catalysed by beta-glucosidase: AKI40_1687.
- Prunasin <=> Amygdalin. Prunasin + D-Glucose <=> Amygdalin + H2O (R02985, EC 3.2.1.21). Catalysed by beta-glucosidase: AKI40_1687.
- Quercetin <=> Isoquercitrin. Isoquercitrin + H2O <=> Quercetin + beta-D-Glucose (R13065, EC 3.2.1.21). Catalysed by beta-glucosidase: AKI40_1687.
- 4-Coumaryl alcohol <=> p-Hydroxyphenyl lignin (R04007, EC 1.11.1.21). Catalysed by catalase-peroxidase: AKI40_3433.
- Coniferyl alcohol <=> Guaiacyl lignin (R02596, EC 1.11.1.21). Catalysed by catalase-peroxidase: AKI40_3433.
- Sinapyl alcohol <=> Syringyl lignin (R03919, EC 1.11.1.21). Catalysed by catalase-peroxidase: AKI40_3433.
- Itaconate <=> Itaconyl-CoA. ATP + Itaconate + CoA <=> ADP + Orthophosphate + Itaconyl-CoA (R02404, EC 6.2.1.5). Catalysed by succinyl-CoA synthetase alpha subunit: AKI40_2184; succinyl-CoA synthetase beta subunit: sucC.
- Glycerone phosphate <=> Methylglyoxal. Glycerone phosphate <=> Methylglyoxal + Orthophosphate (R01016, EC 4.2.3.3). Catalysed by methylglyoxal synthase: mgsA (AKI40_2445).
- D-Ribulose 5-phosphate <=> D-Ribulose. ATP + D-Ribulose <=> ADP + D-Ribulose 5-phosphate (R01526, EC 2.7.1.16, 2.7.1.47). Catalysed by L-ribulokinase: araB (AKI40_4221); D-ribulokinase: AKI40_2546.
- GTP <=> GMP. GTP + H2O <=> GMP + Diphosphate (R00426, EC 3.6.1.9). Catalysed by nucleoside triphosphate diphosphatase: mazG.
- GTP <=> Guanosine 3'-diphosphate 5'-triphosphate. ATP + GTP <=> AMP + Guanosine 3'-diphosphate 5'-triphosphate (R00429, EC 2.7.6.5). Catalysed by GTP pyrophosphokinase: relA (AKI40_4053); GTP diphosphokinase / guanosine-3',5'-bis(diphosphate) 3'-diphosphatase: AKI40_0099.
- Guanosine 3'-diphosphate 5'-triphosphate <=> Guanosine 3',5'-bis(diphosphate). Guanosine 3'-diphosphate 5'-triphosphate + H2O <=> Guanosine 3',5'-bis(diphosphate) + Orthophosphate (R03409, EC 3.6.1.11, 3.6.1.40). Catalysed by exopolyphosphatase / guanosine-5'-triphosphate,3'-diphosphate pyrophosphatase: AKI40_1368, AKI40_4809.
- Guanosine 3',5'-bis(diphosphate) <=> GDP. Guanosine 3',5'-bis(diphosphate) + H2O <=> GDP + Diphosphate (R00336, EC 3.1.7.2). Catalysed by GTP diphosphokinase / guanosine-3',5'-bis(diphosphate) 3'-diphosphatase: AKI40_0099.
- GDP <=> GTP. GTP + Pyruvate <=> GDP + Phosphoenolpyruvate (R00430, EC 2.7.1.40). Catalysed by pyruvate kinase: AKI40_2849, AKI40_3571.
- GTP <=> 3',5'-Cyclic GMP. GTP <=> 3',5'-Cyclic GMP + Diphosphate (R00434, EC 4.6.1.1). Catalysed by adenylate cyclase, class 1: cyaA (AKI40_4789).
- GMP <=> Guanosine. ATP + Guanosine <=> ADP + GMP (R01228, EC 2.7.1.73). Catalysed by inosine kinase: gsk (AKI40_3832).
- Guanine <=> GMP. GMP + Diphosphate <=> Guanine + 5-Phospho-alpha-D-ribose 1-diphosphate (R01229, EC 2.4.2.22, 2.4.2.8). Catalysed by hypoxanthine phosphoribosyltransferase: hpt (AKI40_4155); xanthine phosphoribosyltransferase: AKI40_4016.
- Xanthine <=> Xanthosine 5'-phosphate. Xanthosine 5'-phosphate + Diphosphate <=> Xanthine + 5-Phospho-alpha-D-ribose 1-diphosphate (R02142, EC 2.4.2.22, 2.4.2.8). Catalysed by hypoxanthine phosphoribosyltransferase: hpt; xanthine phosphoribosyltransferase: AKI40_4016.
- Xanthosine 5'-phosphate <=> Xanthosine. Xanthosine 5'-phosphate + H2O <=> Xanthosine + Orthophosphate (R02719, EC 3.1.3.5). Catalysed by 5'-nucleotidase: nagD; 5'/3'-nucleotidase: surE, AKI40_1675; 5'-nucleotidase / UDP-sugar diphosphatase: ushA, AKI40_4589.
- Xanthosine <=> Xanthine. Xanthosine + Orthophosphate <=> Xanthine + alpha-D-Ribose 1-phosphate (R02297, EC 2.4.2.1). Catalysed by purine-nucleoside phosphorylase: deoD; purine/pyrimidine-nucleoside phosphorylase: AKI40_3949.
- dGTP <=> dGMP. dGTP + H2O <=> dGMP + Diphosphate (R01855, EC 3.6.1.-). Catalysed by XTP/dITP diphosphohydrolase: AKI40_0806.
- dGTP <=> Deoxyguanosine. dGTP + H2O <=> Deoxyguanosine + Triphosphate (R01856, EC 3.1.5.1). Catalysed by dGTPase: dgt (AKI40_4129).
- Deoxyguanosine <=> dGMP. dGMP + H2O <=> Deoxyguanosine + Orthophosphate (R01968, EC 3.1.3.5, 3.1.3.89). Catalysed by 5'-nucleotidase: nagD; 5'/3'-nucleotidase: surE, AKI40_1675; 5'-nucleotidase: AKI40_1170; 5'-deoxynucleotidase: AKI40_1570; 5'-nucleotidase / UDP-sugar diphosphatase: ushA, AKI40_4589.
- Deoxyguanosine <=> Guanine. Deoxyguanosine + Orthophosphate <=> Guanine + 2-Deoxy-D-ribose 1-phosphate (R01969, EC 2.4.2.1). Catalysed by purine-nucleoside phosphorylase: deoD.
- GTP <=> dGTP. GTP + Formate <=> dGTP + CO2 + H2O (R11633, EC 1.1.98.6). Catalysed by ribonucleoside-triphosphate reductase (formate): AKI40_4455.
- Dihydrofolate <=> Folate. Dihydrofolate + NAD+ <=> Folate + NADH + H+ (R02235, EC 1.5.1.3). Catalysed by dihydrofolate reductase: AKI40_4234.
- Folate <=> Tetrahydrofolate. Tetrahydrofolate + 2 NAD+ <=> Folate + 2 NADH + 2 H+ (R00937, EC 1.5.1.3). Catalysed by dihydrofolate reductase: AKI40_4234.
- Tetrahydrofolate <=> 10-Formyltetrahydrofolate. 10-Formyltetrahydrofolate + H2O <=> Formate + Tetrahydrofolate (R00944, EC 3.5.1.10). Catalysed by formyltetrahydrofolate deformylase: purU (AKI40_3358).
- Folinic acid <=> 5,10-Methenyltetrahydrofolate. ATP + Folinic acid + H+ <=> ADP + Orthophosphate + 5,10-Methenyltetrahydrofolate (R02301, EC 6.3.3.2). Catalysed by 5-formyltetrahydrofolate cyclo-ligase: AKI40_0836.
- Tetrahydrofolate <=> 10-Formyltetrahydrofolate. L-Methionyl-tRNA + 10-Formyltetrahydrofolate <=> Tetrahydrofolate + N-Formylmethionyl-tRNA (R03940, EC 2.1.2.9). Catalysed by methionyl-tRNA formyltransferase: fmt (AKI40_0505).
- Tetrahydrofolate <=> 5,10-Methenyltetrahydrofolate. 5'-Phosphoribosylglycinamide + 5,10-Methenyltetrahydrofolate + H2O <=> 5'-Phosphoribosyl-N-formylglycinamide + Tetrahydrofolate (R04326, EC 2.1.2.2). Catalysed by phosphoribosylglycinamide formyltransferase 1: AKI40_1371.
- Folate <=> Tetrahydrofolate. Tetrahydrofolate + 2 NADP+ <=> Folate + 2 NADPH + 2 H+ (R00940, EC 1.5.1.3). Catalysed by dihydrofolate reductase: AKI40_4234.
- Dihydrofolate <=> Folate. Dihydrofolate + NADP+ <=> Folate + NADPH + H+ (R02236, EC 1.5.1.3). Catalysed by dihydrofolate reductase: AKI40_4234.
- Thiosulfate <=> Sulfite. Thiosulfate + Cyanide ion <=> Sulfite + Thiocyanate (R01931, EC 2.8.1.1). Catalysed by thiosulfate/3-mercaptopyruvate sulfurtransferase: AKI40_1338; thiosulfate sulfurtransferase: glpE (AKI40_0382).
- P1,P4-Bis(5'-adenosyl)tetraphosphate <=> ADP. P1,P4-Bis(5'-adenosyl)tetraphosphate + H2O <=> 2 ADP (R00125, EC 3.6.1.41). Catalysed by bis(5'-nucleosyl)-tetraphosphatase (symmetrical): apaH (AKI40_4233).
- AMP <=> Adenine. AMP + H2O <=> Adenine + D-Ribose 5-phosphate (R00182, EC 3.2.2.4). Catalysed by AMP nucleosidase: AKI40_1907; pyrimidine/purine-5'-nucleotide nucleosidase: AKI40_4065.
- Adenosine <=> Adenine. Adenosine + Orthophosphate <=> Adenine + alpha-D-Ribose 1-phosphate (R01561, EC 2.4.2.1). Catalysed by purine-nucleoside phosphorylase: deoD; purine-nucleoside/S-methyl-5'-thioadenosine phosphorylase / adenosine deaminase: AKI40_1275; purine/pyrimidine-nucleoside phosphorylase: AKI40_3949.
- AMP <=> Adenine. AMP + Diphosphate <=> Adenine + 5-Phospho-alpha-D-ribose 1-diphosphate (R00190, EC 2.4.2.7). Catalysed by adenine phosphoribosyltransferase: apt (AKI40_3839).
- ATP <=> AMP. ATP + H2O <=> AMP + Diphosphate (R00087, EC 3.6.1.9). Catalysed by nucleoside triphosphate diphosphatase: mazG.
- ATP <=> 3',5'-Cyclic AMP. ATP <=> 3',5'-Cyclic AMP + Diphosphate (R00089, EC 4.6.1.1). Catalysed by adenylate cyclase, class 1: cyaA.
- 3',5'-Cyclic AMP <=> AMP. 3',5'-Cyclic AMP + H2O <=> AMP (R00191, EC 3.1.4.53). Catalysed by 3',5'-cyclic-AMP phosphodiesterase: AKI40_0707, AKI40_4367.
- dATP <=> dADP. dATP + Pyruvate <=> dADP + Phosphoenolpyruvate (R01138, EC 2.7.1.40). Catalysed by pyruvate kinase: AKI40_2849, AKI40_3571.
- dADP <=> dAMP. ATP + dAMP <=> ADP + dADP (R01547, EC 2.7.4.3). Catalysed by adenylate kinase: adk.
